# Naphthalene degradation - Listeria monocytogenes 10403S (serotype 1/2a)
KEGG pathway lmt00626
Organism: Listeria monocytogenes 10403S (serotype 1/2a) (Prokaryotes > Bacteria > Bacilli > Listeria)
Genes are placed on KEGG's reference pathway by orthology. The organism may not use every step.
Class: Metabolism > Xenobiotics biodegradation and metabolism

[Reactions]
* 1-Hydroxymethylnaphthalene => 1-Naphthaldehyde. 1-Hydroxymethylnaphthalene + NAD+ <=> 1-Naphthaldehyde + NADH + H+ (R06917, EC 1.1.1.1). Catalysed by acetaldehyde dehydrogenase / alcohol dehydrogenase: LMRG_01332.
* (2-Naphthyl)methanol => 2-Naphthaldehyde. (2-Naphthyl)methanol + NAD+ <=> 2-Naphthaldehyde + NADH + H+ (R06927, EC 1.1.1.1). Catalysed by acetaldehyde dehydrogenase / alcohol dehydrogenase: LMRG_01332.
